# Atrazine degradation - Bradyrhizobium sp. BF49
KEGG pathway brad00791
Organism: Bradyrhizobium sp. BF49 (Prokaryotes > Bacteria > Alphaproteobacteria > Bradyrhizobium)
Derived from the reference map by orthology, which does not show that the pathway is active here.
Class: Metabolism > Xenobiotics biodegradation and metabolism

Reactions:
* Urea => CO2. Urea + H2O <=> CO2 + 2 Ammonia (R00131, EC 3.5.1.5). Catalysed by urease subunit alpha: BF49_4235; urease subunit beta: BF49_4233; urease subunit gamma: BF49_4232.
* Urea-1-carboxylate => CO2. Urea-1-carboxylate + H2O <=> 2 CO2 + 2 Ammonia (R00005, EC 3.5.1.54). Catalysed by allophanate hydrolase: BF49_5027, BF49_5834.
* Urea => HCO3-. Urea + 2 H2O <=> HCO3- + 2 Ammonia (R13420, EC 3.5.1.5). Catalysed by urease subunit alpha: BF49_4235; urease subunit beta: BF49_4233; urease subunit gamma: BF49_4232.
* Cyanuric acid => 1-Carboxybiuret. Cyanuric acid + H2O <=> 1-Carboxybiuret (R12332, EC 3.5.2.15). Catalysed by cyanuric acid amidohydrolase: BF49_2819.
* Biuret => Urea-1-carboxylate. Biuret + H2O <=> Urea-1-carboxylate + Ammonia (R05563, EC 3.5.1.84). Catalysed by biuret amidohydrolase: BF49_1962, BF49_5478.
* Triuret + H2O <=> 1-Carboxybiuret + Ammonia (R13636, EC 3.5.2.-). Catalysed by triuret hydrolase: BF49_1962.
